1522.0 (lanl/friendlyNets): Phosphonate and phosphinate metabolism
Organism: [Clostridium] innocuum
4 reactions and 5 genes.
The model file names no subsystems; reactions are grouped by the subsystem or pathway that their identifiers have in BiGG, VMH, KEGG or MetaCyc, so a group may be only a fragment of its pathway.

reaction | equation | compartment | EC | gene rule | PMID
rxn02900_c0: (2-Aminoethyl)phosphonate:pyruvate aminotransferase | Ciliatine + Pyruvate ⇌ L-Alanine + Phosphonoacetaldehyde | cytosol | 2.6.1.37 | QQR27638.1 | -
rxn00537_c0: 2-Phosphonoacetaldehyde phosphonohydrolase | Phosphonoacetaldehyde + H2O → Phosphate + H+ + Acetaldehyde | cytosol | 3.11.1.1 | QQR27637.1 | -
rxn26456_c0: ATP:methylphosphonate 5-triphosphoribosyltransferase | (methyl)phosphonate + ATP → RPnTP + Adenine | cytosol | 2.7.8.37 | QQR25562.1 or QQR25566.1 | -
rxn26457_c0: RXN0-6733 | H2O + RPnTP → 1-O-(methylphosphinato)-5-O-phosphonato-alpha-D-ribofuranose + PPi + 2 H+ | cytosol | 3.6.1.63 | QQR25564.1 | -